One subsystem of Path2Models BMID000000142136, a genome-scale metabolic model of Mycobacterium tuberculosis (strain CCDC5180): 25 reactions and 40 genes.
The model assigns no subsystems; reactions are grouped by the KEGG pathway of their KEGG reaction, so a group may be only a fragment of its pathway. Arrows are two-way because the pipeline did not curate directions.

1. (S)-3-Hydroxybutanoyl-CoA:NAD+ oxidoreductase, EC 1.1.1.157, 1.1.1.211, 1.1.1.35
   H(+) + NADH(2-) + acetoacetyl-CoA(4-) ⇌ (S)-3-hydroxybutanoyl-CoA(4-) + NAD(+)  (intracellular)
   Genes: CCDC5180_0788 or CCDC5180_0432 or CCDC5180_1575

2. (S)-3-Hydroxybutanoyl-CoA hydro-lyase, EC 4.2.1.-, 4.2.1.116, 4.2.1.17, 4.2.1.55
   H2O + crotonoyl-CoA(4-) ⇌ (S)-3-hydroxybutanoyl-CoA(4-)  (intracellular)
   Genes: CCDC5180_0205 or CCDC5180_0422 or CCDC5180_0582 or CCDC5180_0616 or CCDC5180_0618 or CCDC5180_0788 or CCDC5180_0828 or CCDC5180_0887 or CCDC5180_0980 or CCDC5180_0981 or CCDC5180_1047 or CCDC5180_1048 or CCDC5180_1360 or CCDC5180_1765 or CCDC5180_2263 or CCDC5180_2432 or CCDC5180_2560 or CCDC5180_2761 or CCDC5180_3075 or CCDC5180_3209 or CCDC5180_3243 or CCDC5180_3452

3. (S)-3-Hydroxybutanoyl-CoA 3-epimerase, EC 5.1.2.3
   (R)-3-hydroxybutanoyl-CoA(4-) ⇌ (S)-3-hydroxybutanoyl-CoA(4-)  (intracellular)
   Genes: CCDC5180_0788

4. (S)-hydroxyhexanoyl-CoA:NAD+ oxidoreductase, EC 1.1.1.211, 1.1.1.35
   H(+) + NADH(2-) + 3-oxohexanoyl-CoA ⇌ (S)-3-hydroxyhexanoyl-CoA + NAD(+)  (intracellular)
   Genes: CCDC5180_0788

5. (S)-Hydroxyhexanoyl-CoA hydro-lyase, EC 4.2.1.-, 4.2.1.17, 4.2.1.74
   H2O + trans-hex-2-enoyl-CoA ⇌ (S)-3-hydroxyhexanoyl-CoA  (intracellular)
   Genes: CCDC5180_0205 or CCDC5180_0422 or CCDC5180_0582 or CCDC5180_0616 or CCDC5180_0618 or CCDC5180_0788 or CCDC5180_0828 or CCDC5180_0887 or CCDC5180_0980 or CCDC5180_0981 or CCDC5180_1047 or CCDC5180_1048 or CCDC5180_1360 or CCDC5180_1765 or CCDC5180_2263 or CCDC5180_2432 or CCDC5180_2560 or CCDC5180_2761 or CCDC5180_3075 or CCDC5180_3209 or CCDC5180_3243 or CCDC5180_3452

6. (S)-hydroxyoctanoyl-CoA:NAD+ oxidoreductase, EC 1.1.1.211, 1.1.1.35
   H(+) + NADH(2-) + 3-oxooctanoyl-CoA ⇌ (S)-3-hydroxyoctanoyl-CoA + NAD(+)  (intracellular)
   Genes: CCDC5180_0788

7. (S)-Hydroxyoctanoyl-CoA hydro-lyase, EC 4.2.1.17, 4.2.1.74
   H2O + trans-oct-2-enoyl-CoA ⇌ (S)-3-hydroxyoctanoyl-CoA  (intracellular)
   Genes: CCDC5180_0205 or CCDC5180_0422 or CCDC5180_0582 or CCDC5180_0616 or CCDC5180_0618 or CCDC5180_0788 or CCDC5180_0828 or CCDC5180_0887 or CCDC5180_0980 or CCDC5180_0981 or CCDC5180_1047 or CCDC5180_1048 or CCDC5180_1360 or CCDC5180_1765 or CCDC5180_2263 or CCDC5180_2432 or CCDC5180_2560 or CCDC5180_2761 or CCDC5180_3075 or CCDC5180_3209 or CCDC5180_3243 or CCDC5180_3452

8. (S)-hydroxydecanoyl-CoA:NAD+ oxidoreductase, EC 1.1.1.211, 1.1.1.35
   H(+) + NADH(2-) + 3-oxodecanoyl-CoA ⇌ (S)-3-hydroxydecanoyl-CoA + NAD(+)  (intracellular)
   Genes: CCDC5180_0788

9. (S)-Hydroxydecanoyl-CoA hydro-lyase, EC 4.2.1.17, 4.2.1.74
   H2O + trans-dec-2-enoyl-CoA ⇌ (S)-3-hydroxydecanoyl-CoA  (intracellular)
   Genes: CCDC5180_0205 or CCDC5180_0422 or CCDC5180_0582 or CCDC5180_0616 or CCDC5180_0618 or CCDC5180_0788 or CCDC5180_0828 or CCDC5180_0887 or CCDC5180_0980 or CCDC5180_0981 or CCDC5180_1047 or CCDC5180_1048 or CCDC5180_1360 or CCDC5180_1765 or CCDC5180_2263 or CCDC5180_2432 or CCDC5180_2560 or CCDC5180_2761 or CCDC5180_3075 or CCDC5180_3209 or CCDC5180_3243 or CCDC5180_3452

10. (S)-3-hydroxydodecanoyl-CoA:NAD+ oxidoreductase, EC 1.1.1.211, 1.1.1.35
   H(+) + NADH(2-) + 3-oxolauroyl-CoA ⇌ (S)-3-hydroxylauroyl-CoA + NAD(+)  (intracellular)
   Genes: CCDC5180_0788

11. (S)-3-Hydroxydodecanoyl-CoA hydro-lyase, EC 4.2.1.17, 4.2.1.74
   H2O + trans-dodec-2-enoyl-CoA(4-) ⇌ (S)-3-hydroxylauroyl-CoA  (intracellular)
   Genes: CCDC5180_0205 or CCDC5180_0422 or CCDC5180_0582 or CCDC5180_0616 or CCDC5180_0618 or CCDC5180_0788 or CCDC5180_0828 or CCDC5180_0887 or CCDC5180_0980 or CCDC5180_0981 or CCDC5180_1047 or CCDC5180_1048 or CCDC5180_1360 or CCDC5180_1765 or CCDC5180_2263 or CCDC5180_2432 or CCDC5180_2560 or CCDC5180_2761 or CCDC5180_3075 or CCDC5180_3209 or CCDC5180_3243 or CCDC5180_3452

12. primary_alcohol:NAD+ oxidoreductase, EC 1.1.1.1, 1.1.1.71
   H(+) + NADH(2-) + aldehyde ⇌ NAD(+) + a primary alcohol  (intracellular)
   Genes: CCDC5180_0696 or CCDC5180_1697 or CCDC5180_2807

13. Alkane,reduced-rubredoxin:oxygen 1-oxidoreductase, EC 1.14.15.3
   A + dioxygen + a reduced rubredoxin ⇌ H2O + an oxidized rubredoxin + a primary alcohol  (intracellular)
   Genes: CCDC5180_2963

14. Fatty acid,reduced rubredoxin:oxygen oxidoreductase (omega-hydroxylating), EC 1.14.15.3
   H2O + an oxidized rubredoxin + omega-hydroxy fatty acid ⇌ dioxygen + a reduced rubredoxin + fatty acid anion  (intracellular)
   Genes: CCDC5180_2963

15. Fatty acid,reduced-flavoprotein:oxygen oxidoreductase (omega-hydroxylating), EC 1.14.15.3
   H2O + an oxidized flavoprotein + omega-hydroxy fatty acid ⇌ a reduced flavoprotein + dioxygen + fatty acid anion  (intracellular)
   Genes: CCDC5180_2963

16. (S)-3-Hydroxytetradecanoyl-CoA:NAD+ oxidoreductase, EC 1.1.1.211, 1.1.1.35
   H(+) + NADH(2-) + 3-oxotetradecanoyl-CoA ⇌ (S)-3-hydroxytetradecanoyl-CoA + NAD(+)  (intracellular)
   Genes: CCDC5180_0788

17. (S)-3-Hydroxytetradecanoyl-CoA hydro-lyase, EC 4.2.1.17, 4.2.1.74
   H2O + trans-tetradec-2-enoyl-CoA ⇌ (S)-3-hydroxytetradecanoyl-CoA  (intracellular)
   Genes: CCDC5180_0205 or CCDC5180_0422 or CCDC5180_0582 or CCDC5180_0616 or CCDC5180_0618 or CCDC5180_0788 or CCDC5180_0828 or CCDC5180_0887 or CCDC5180_0980 or CCDC5180_0981 or CCDC5180_1047 or CCDC5180_1048 or CCDC5180_1360 or CCDC5180_1765 or CCDC5180_2263 or CCDC5180_2432 or CCDC5180_2560 or CCDC5180_2761 or CCDC5180_3075 or CCDC5180_3209 or CCDC5180_3243 or CCDC5180_3452

18. (S)-3-Hydroxyhexadecanoyl-CoA:NAD+ oxidoreductase, EC 1.1.1.211, 1.1.1.35
   H(+) + NADH(2-) + 3-oxopalmitoyl-CoA(4-) ⇌ NAD(+) + (S)-3-hydroxypalmitoyl-CoA  (intracellular)
   Genes: CCDC5180_0788

19. (S)-3-Hydroxyhexadecanoyl-CoA hydro-lyase, EC 4.2.1.17, 4.2.1.74
   H2O + (E)-hexadec-2-enoyl-CoA ⇌ (S)-3-hydroxypalmitoyl-CoA  (intracellular)
   Genes: CCDC5180_0205 or CCDC5180_0422 or CCDC5180_0582 or CCDC5180_0616 or CCDC5180_0618 or CCDC5180_0788 or CCDC5180_0828 or CCDC5180_0887 or CCDC5180_0980 or CCDC5180_0981 or CCDC5180_1047 or CCDC5180_1048 or CCDC5180_1360 or CCDC5180_1765 or CCDC5180_2263 or CCDC5180_2432 or CCDC5180_2560 or CCDC5180_2761 or CCDC5180_3075 or CCDC5180_3209 or CCDC5180_3243 or CCDC5180_3452

20. Long-chain-fatty-acid:[acyl-carrier-protein] ligase (AMP-forming), EC 6.2.1.20
   ATP + oleate + holo-[acyl-carrier protein] ⇌ diphosphate(3-) + AMP + acyl-[acyl-carrier protein]  (intracellular)
   Genes: CCDC5180_1236

21. Palmitate:CoA ligase (AMP-forming), EC 6.2.1.12, 6.2.1.3
   diphosphate(3-) + AMP + palmitoyl-CoA ⇌ palmitate + CoA + ATP  (intracellular)
   Genes: CCDC5180_1996

22. cis,cis-3,6-Dodecadienoyl-CoA delta3-cis-delta2-trans-isomerase, EC 5.3.3.8
   trans,cis-Lauro-2,6-dienoyl-CoA ⇌ cis,cis-3,6-Dodecadienoyl-CoA  (intracellular)
   Genes: CCDC5180_0788

23. butanoyl-CoA:acetyl-CoA C-butanoyltransferase, EC 2.3.1.155, 2.3.1.16, 2.3.1.9
   CoA + 3-oxohexanoyl-CoA ⇌ acetyl-CoA(4-) + butanoyl-CoA  (intracellular)
   Genes: CCDC5180_0225 or CCDC5180_0787 or CCDC5180_0836 or CCDC5180_0984 or CCDC5180_1217 or CCDC5180_1702 or CCDC5180_3216 or CCDC5180_3239 or CCDC5180_3249

24. Acetyl-CoA:acetyl-CoA C-acetyltransferase, EC 2.3.1.16, 2.3.1.9
   CoA + acetoacetyl-CoA(4-) ⇌ 2 acetyl-CoA(4-)  (intracellular)
   Genes: CCDC5180_0225 or CCDC5180_0787 or CCDC5180_0836 or CCDC5180_0984 or CCDC5180_1217 or CCDC5180_1702 or CCDC5180_3216 or CCDC5180_3239 or CCDC5180_3249

25. Glutaryl-CoA:(acceptor) 2,3-oxidoreductase (decarboxylating), EC 1.3.8.6, 1.3.99.7
   H(+) + CO(2) + crotonoyl-CoA(4-) + FADH2 ⇌ 2 H(+) + glutaryl-CoA(5-) + FAD  (intracellular)
   Genes: CCDC5180_0370

Genes: CCDC5180_0788, CCDC5180_0432, CCDC5180_1575, CCDC5180_0205, CCDC5180_0422, CCDC5180_0582, CCDC5180_0616, CCDC5180_0618, CCDC5180_0828, CCDC5180_0887, CCDC5180_0980, CCDC5180_0981, CCDC5180_1047, CCDC5180_1048, CCDC5180_1360, CCDC5180_1765, CCDC5180_2263, CCDC5180_2432, CCDC5180_2560, CCDC5180_2761, CCDC5180_3075, CCDC5180_3209, CCDC5180_3243, CCDC5180_3452, CCDC5180_1236, CCDC5180_0225, CCDC5180_0787, CCDC5180_0836, CCDC5180_0984, CCDC5180_1217, CCDC5180_1702, CCDC5180_3216, CCDC5180_3239, CCDC5180_3249, CCDC5180_2963, CCDC5180_0696, CCDC5180_1697, CCDC5180_2807, CCDC5180_0370, CCDC5180_1996

Subsystem: Fatty acid degradation